A KEGG organism pathway
Organism: Escherichia coli O157:H7 Sakai (EHEC) (Prokaryotes > Bacteria > Enterobacteria > Escherichia)
The steps and any description are KEGG's general ones. This genome's genes are matched to them by orthology.

Reaction sequence 1:
1) 5-Phospho-alpha-D-ribose 1-diphosphate + L-Glutamine => 5-Phosphoribosylamine. 5-Phosphoribosylamine + Diphosphate + L-Glutamate <=> L-Glutamine + 5-Phospho-alpha-D-ribose 1-diphosphate + H2O (R01072, EC 2.4.2.14). Catalysed by amidophosphoribosyltransferase: purF (ECs_3196).
2) 5-Phosphoribosylamine => 5'-Phosphoribosylglycinamide. ATP + 5-Phosphoribosylamine + Glycine <=> ADP + Orthophosphate + 5'-Phosphoribosylglycinamide (R04144, EC 6.3.4.13). Catalysed by phosphoribosylamine---glycine ligase: purD (ECs_4928).
3) 5'-Phosphoribosylglycinamide => 5'-Phosphoribosyl-N-formylglycinamide. 10-Formyltetrahydrofolate + 5'-Phosphoribosylglycinamide <=> Tetrahydrofolate + 5'-Phosphoribosyl-N-formylglycinamide (R04325, EC 2.1.2.2). Catalysed by phosphoribosylglycinamide formyltransferase 1: purN (ECs_3362). Alternatively: Formate + ATP + 5'-Phosphoribosylglycinamide <=> ADP + Orthophosphate + 5'-Phosphoribosyl-N-formylglycinamide (R06974, EC 6.3.1.21). Catalysed by phosphoribosylglycinamide formyltransferase 2: purT (ECs_2559).
4) 5'-Phosphoribosyl-N-formylglycinamide => 2-(Formamido)-N1-(5'-phosphoribosyl)acetamidine. ATP + 5'-Phosphoribosyl-N-formylglycinamide + L-Glutamine + H2O <=> ADP + Orthophosphate + 2-(Formamido)-N1-(5'-phosphoribosyl)acetamidine + L-Glutamate (R04463, EC 6.3.5.3). Catalysed by phosphoribosylformylglycinamidine synthase: purL (ECs_3423).
5) 2-(Formamido)-N1-(5'-phosphoribosyl)acetamidine => Aminoimidazole ribotide. ATP + 2-(Formamido)-N1-(5'-phosphoribosyl)acetamidine <=> ADP + Orthophosphate + Aminoimidazole ribotide (R04208, EC 6.3.3.1). Catalysed by phosphoribosylformylglycinamidine cyclo-ligase: purM (ECs_3361).
6) Aminoimidazole ribotide => 5-Carboxyamino-1-(5-phospho-D-ribosyl)imidazole. ATP + Aminoimidazole ribotide + HCO3- <=> ADP + Orthophosphate + 5-Carboxyamino-1-(5-phospho-D-ribosyl)imidazole (R07404, EC 6.3.4.18). Catalysed by 5-(carboxyamino)imidazole ribonucleotide synthase: purK (ECs_0584).
7) 5-Carboxyamino-1-(5-phospho-D-ribosyl)imidazole <=> 1-(5-Phospho-D-ribosyl)-5-amino-4-imidazolecarboxylate (R07405, EC 5.4.99.18). Catalysed by 5-(carboxyamino)imidazole ribonucleotide mutase: purE (ECs_0585).
8) 1-(5-Phospho-D-ribosyl)-5-amino-4-imidazolecarboxylate <=> 1-(5'-Phosphoribosyl)-5-amino-4-(N-succinocarboxamide)-imidazole. ATP + 1-(5-Phospho-D-ribosyl)-5-amino-4-imidazolecarboxylate + L-Aspartate <=> ADP + Orthophosphate + 1-(5'-Phosphoribosyl)-5-amino-4-(N-succinocarboxamide)-imidazole (R04591, EC 6.3.2.6). Catalysed by phosphoribosylaminoimidazole-succinocarboxamide synthase: purC (ECs_3338).
9) 1-(5'-Phosphoribosyl)-5-amino-4-(N-succinocarboxamide)-imidazole <=> 1-(5'-Phosphoribosyl)-5-amino-4-imidazolecarboxamide. 1-(5'-Phosphoribosyl)-5-amino-4-(N-succinocarboxamide)-imidazole <=> Fumarate + 1-(5'-Phosphoribosyl)-5-amino-4-imidazolecarboxamide (R04559, EC 4.3.2.2). Catalysed by adenylosuccinate lyase: purB (ECs_1603).
10) 1-(5'-Phosphoribosyl)-5-amino-4-imidazolecarboxamide => 1-(5'-Phosphoribosyl)-5-formamido-4-imidazolecarboxamide. 10-Formyltetrahydrofolate + 1-(5'-Phosphoribosyl)-5-amino-4-imidazolecarboxamide <=> Tetrahydrofolate + 1-(5'-Phosphoribosyl)-5-formamido-4-imidazolecarboxamide (R04560, EC 2.1.2.3). Catalysed by phosphoribosylaminoimidazolecarboxamide formyltransferase / IMP cyclohydrolase: purH (ECs_4929).
11) 1-(5'-Phosphoribosyl)-5-formamido-4-imidazolecarboxamide <=> IMP. IMP + H2O <=> 1-(5'-Phosphoribosyl)-5-formamido-4-imidazolecarboxamide (R01127, EC 3.5.4.10). Catalysed by phosphoribosylaminoimidazolecarboxamide formyltransferase / IMP cyclohydrolase: purH.

Reaction sequence 2 (genes listed for only part of it):
1) AMP => IMP. Reaction R00181. No gene is listed for this step.
2) IMP => Inosine. IMP + H2O <=> Inosine + Orthophosphate (R01126, EC 3.1.3.5, 3.1.3.-). Catalysed by 5'-nucleotidase: umpH (ECs_0705); 5'/3'-nucleotidase: umpG (ECs_3598); 5'-nucleotidase / UDP-sugar diphosphatase: ushA (ECs_0533); GMP/IMP 5'-nucleotidase: yrfG (ECs_4241).
3) From the substrate of step 1: AMP => Adenosine. AMP + H2O <=> Adenosine + Orthophosphate (R00183, EC 3.1.3.5). Catalysed by 5'-nucleotidase: umpH; 5'/3'-nucleotidase: umpG; 5'-nucleotidase / UDP-sugar diphosphatase: ushA.
4) Adenosine => Inosine. Adenosine + H2O <=> Inosine + Ammonia (R01560, EC 3.5.4.4). Catalysed by adenosine deaminase: add (ECs_2331); purine-nucleoside/S-methyl-5'-thioadenosine phosphorylase / adenosine deaminase: yfiH (ECs_3456).
5) Inosine <=> Hypoxanthine. Inosine + Orthophosphate <=> Hypoxanthine + alpha-D-Ribose 1-phosphate (R01863, EC 2.4.2.1). Catalysed by purine-nucleoside phosphorylase: deoD (ECs_5343); purine-nucleoside/S-methyl-5'-thioadenosine phosphorylase / adenosine deaminase: yfiH; purine/pyrimidine-nucleoside phosphorylase: yaiE (ECs_0441).
6) Hypoxanthine => Xanthine. Hypoxanthine + NAD+ + H2O <=> Xanthine + NADH + H+ (R01768, EC 1.17.1.4). Catalysed by xanthine dehydrogenase molybdenum-binding subunit: xdhA (ECs_3739); xanthine dehydrogenase YagR molybdenum-binding subunit: paoC (ECs_0314); xanthine dehydrogenase YagS FAD-binding subunit: paoB (ECs_0315); xanthine dehydrogenase FAD-binding subunit: xdhB (ECs_3740); xanthine dehydrogenase iron-sulfur-binding subunit: xdhC (ECs_3741); xanthine dehydrogenase YagT iron-sulfur-binding subunit: yagT (ECs_0316).
7) Xanthine => Urate. Xanthine + NAD+ + H2O <=> Urate + NADH + H+ (R02103, EC 1.17.1.4). Catalysed by xanthine dehydrogenase molybdenum-binding subunit: xdhA; xanthine dehydrogenase YagR molybdenum-binding subunit: paoC; xanthine dehydrogenase YagS FAD-binding subunit: paoB; xanthine dehydrogenase FAD-binding subunit: xdhB; xanthine dehydrogenase iron-sulfur-binding subunit: xdhC; xanthine dehydrogenase YagT iron-sulfur-binding subunit: yagT.

Reaction sequence 3:
1) IMP => Xanthosine 5'-phosphate. IMP + NAD+ + H2O <=> Xanthosine 5'-phosphate + NADH + H+ (R01130, EC 1.1.1.205). Catalysed by IMP dehydrogenase: guaB (ECs_3370).
2) Xanthosine 5'-phosphate => GMP. ATP + Xanthosine 5'-phosphate + Ammonia <=> AMP + Diphosphate + GMP (R01230, EC 6.3.5.2). Catalysed by GMP synthase (glutamine-hydrolysing): guaA (ECs_3369). Alternatively: ATP + Xanthosine 5'-phosphate + L-Glutamine + H2O <=> AMP + Diphosphate + GMP + L-Glutamate (R01231, EC 6.3.5.2). Catalysed by GMP synthase (glutamine-hydrolysing): guaA.
3) GMP <=> GDP. ATP + GMP <=> ADP + GDP (R00332, EC 2.7.4.8). Catalysed by guanylate kinase: gmk (ECs_4523).
4) GDP <=> GTP. ATP + GDP <=> ADP + GTP (R00330, EC 2.7.4.6). Catalysed by nucleoside-diphosphate kinase: ndk (ECs_3380).

Reaction sequence 4:
1) IMP => N6-(1,2-Dicarboxyethyl)-AMP. GTP + IMP + L-Aspartate <=> GDP + Orthophosphate + N6-(1,2-Dicarboxyethyl)-AMP (R01135, EC 6.3.4.4). Catalysed by adenylosuccinate synthase: purA (ECs_5153).
2) N6-(1,2-Dicarboxyethyl)-AMP => AMP. N6-(1,2-Dicarboxyethyl)-AMP <=> Fumarate + AMP (R01083, EC 4.3.2.2). Catalysed by adenylosuccinate lyase: purB.
3) AMP <=> ADP. ATP + AMP <=> 2 ADP (R00127, EC 2.7.4.3). Catalysed by adenylate kinase: adk (ECs_0527).
4) ADP <=> ATP. ATP + NDP <=> ADP + Nucleoside triphosphate (R00331, EC 2.7.4.6). Catalysed by nucleoside-diphosphate kinase: ndk.

Reaction sequence 5:
1) ADP => dADP. dADP + Thioredoxin disulfide + H2O <=> Thioredoxin + ADP (R02017, EC 1.17.4.1). Catalysed by ribonucleoside-diphosphate reductase alpha chain: nrdA (ECs_3117), nrdE (ECs_3538); ribonucleoside-diphosphate reductase beta chain: nrdB (ECs_3118), nrdF (ECs_3539).
2) dADP <=> dATP. ATP + dADP <=> ADP + dATP (R01137, EC 2.7.4.6). Catalysed by nucleoside-diphosphate kinase: ndk.
3) New starting compound: GDP => dGDP. dGDP + Thioredoxin disulfide + H2O <=> GDP + Thioredoxin (R02019, EC 1.17.4.1). Catalysed by ribonucleoside-diphosphate reductase alpha chain: nrdA, nrdE; ribonucleoside-diphosphate reductase beta chain: nrdB, nrdF.
4) dGDP <=> dGTP. ATP + dGDP <=> ADP + dGTP (R01857, EC 2.7.4.6). Catalysed by nucleoside-diphosphate kinase: ndk.
5) New starting compound: CDP => dCDP. dCDP + Thioredoxin disulfide + H2O <=> Thioredoxin + CDP (R02024, EC 1.17.4.1). Catalysed by ribonucleoside-diphosphate reductase alpha chain: nrdA, nrdE; ribonucleoside-diphosphate reductase beta chain: nrdB, nrdF.
6) dCDP => dCTP. ATP + dCDP <=> ADP + dCTP (R02326, EC 2.7.4.6). Catalysed by nucleoside-diphosphate kinase: ndk.
7) New starting compound: UDP => dUDP. dUDP + Thioredoxin disulfide + H2O <=> Thioredoxin + UDP (R02018, EC 1.17.4.1). Catalysed by ribonucleoside-diphosphate reductase alpha chain: nrdA, nrdE; ribonucleoside-diphosphate reductase beta chain: nrdB, nrdF.
8) dUDP => dUTP. ATP + dUDP <=> ADP + dUTP (R02331, EC 2.7.4.6). Catalysed by nucleoside-diphosphate kinase: ndk.

Reaction sequence 6:
1) GMP => Guanosine. GMP + H2O <=> Guanosine + Orthophosphate (R01227, EC 3.1.3.5, 3.1.3.-). Catalysed by 5'-nucleotidase: umpH; 5'/3'-nucleotidase: umpG; 5'-nucleotidase / UDP-sugar diphosphatase: ushA; GMP/IMP 5'-nucleotidase: yrfG.
2) Guanosine <=> Guanine. Guanosine + Orthophosphate <=> Guanine + alpha-D-Ribose 1-phosphate (R02147, EC 2.4.2.1). Catalysed by purine-nucleoside phosphorylase: deoD; purine-nucleoside/S-methyl-5'-thioadenosine phosphorylase / adenosine deaminase: yfiH; purine/pyrimidine-nucleoside phosphorylase: yaiE.
3) Guanine => Xanthine. Guanine + H2O <=> Xanthine + Ammonia (R01676, EC 3.5.4.3). Catalysed by guanine deaminase: guaD (ECs_3756).
4) Xanthine => Urate. Reaction R02103 (xdhA, paoC, paoB, xdhB, xdhC, yagT), as in step 7 of reaction sequence 2.

Further reactions:
5-Hydroxyisourate => 5-Hydroxy-2-oxo-4-ureido-2,5-dihydro-1H-imidazole-5-carboxylate. 5-Hydroxyisourate + H2O <=> 5-Hydroxy-2-oxo-4-ureido-2,5-dihydro-1H-imidazole-5-carboxylate (R06601, EC 3.5.2.17). Catalysed by 5-hydroxyisourate hydrolase: hiuH (ECs_2708).
D-Ribose 5-phosphate => 5-Phospho-alpha-D-ribose 1-diphosphate. ATP + D-Ribose 5-phosphate <=> AMP + 5-Phospho-alpha-D-ribose 1-diphosphate (R01049, EC 2.7.6.1). Catalysed by ribose-phosphate pyrophosphokinase: prs (ECs_1712).
1-(5'-Phosphoribosyl)-5-amino-4-imidazolecarboxamide <=> 5-Amino-4-imidazolecarboxyamide. 1-(5'-Phosphoribosyl)-5-amino-4-imidazolecarboxamide + Diphosphate <=> 5-Amino-4-imidazolecarboxyamide + 5-Phospho-alpha-D-ribose 1-diphosphate (R04378, EC 2.4.2.7). Catalysed by adenine phosphoribosyltransferase: apt (ECs_0522).
AMP => Adenine. AMP + H2O <=> Adenine + D-Ribose 5-phosphate (R00182, EC 3.2.2.4). Catalysed by AMP nucleosidase: amn (ECs_2779); pyrimidine/purine-5'-nucleotide nucleosidase: ygdH (ECs_3655).
Adenine => Hypoxanthine. Adenine + H2O <=> Hypoxanthine + Ammonia (R01244, EC 3.5.4.2). Catalysed by adenine deaminase: adeD (ECs_4602).
Hypoxanthine => IMP. IMP + Diphosphate <=> Hypoxanthine + 5-Phospho-alpha-D-ribose 1-diphosphate (R01132, EC 2.4.2.8). Catalysed by hypoxanthine phosphoribosyltransferase: hpt (ECs_0129).
Adenine <=> Deoxyadenosine. Deoxyadenosine + Orthophosphate <=> Adenine + 2-Deoxy-D-ribose 1-phosphate (R02557, EC 2.4.2.1). Catalysed by purine-nucleoside phosphorylase: deoD.
dAMP <=> dADP. ATP + dAMP <=> ADP + dADP (R01547, EC 2.7.4.3). Catalysed by adenylate kinase: adk.
dAMP <=> Deoxyadenosine. dAMP + H2O <=> Deoxyadenosine + Orthophosphate (R02088, EC 3.1.3.5, 3.1.3.89). Catalysed by 5'-nucleotidase: umpH; 5'/3'-nucleotidase: umpG; 5'-deoxynucleotidase: yfbR (ECs_3175); 5'-nucleotidase / UDP-sugar diphosphatase: ushA.
Deoxyadenosine => Deoxyinosine. Deoxyadenosine + H2O <=> Deoxyinosine + Ammonia (R02556, EC 3.5.4.4). Catalysed by adenosine deaminase: add.
Deoxyinosine <=> Hypoxanthine. Deoxyinosine + Orthophosphate <=> Hypoxanthine + 2-Deoxy-D-ribose 1-phosphate (R02748, EC 2.4.2.1). Catalysed by purine-nucleoside phosphorylase: deoD.
AMP <=> Adenine. AMP + Diphosphate <=> Adenine + 5-Phospho-alpha-D-ribose 1-diphosphate (R00190, EC 2.4.2.7). Catalysed by adenine phosphoribosyltransferase: apt.
Inosine <=> IMP. ATP + Inosine <=> ADP + IMP (R01131, EC 2.7.1.73). Catalysed by inosine kinase: gsk (ECs_0530).
Adenosine <=> Adenine. Adenosine + Orthophosphate <=> Adenine + alpha-D-Ribose 1-phosphate (R01561, EC 2.4.2.1). Catalysed by purine-nucleoside phosphorylase: deoD; purine-nucleoside/S-methyl-5'-thioadenosine phosphorylase / adenosine deaminase: yfiH; purine/pyrimidine-nucleoside phosphorylase: yaiE.
Xanthine => Xanthosine 5'-phosphate. Xanthosine 5'-phosphate + Diphosphate <=> Xanthine + 5-Phospho-alpha-D-ribose 1-diphosphate (R02142, EC 2.4.2.22, 2.4.2.8). Catalysed by hypoxanthine phosphoribosyltransferase: hpt; xanthine phosphoribosyltransferase: gpt (ECs_0265).
Xanthosine 5'-phosphate => Xanthosine. Xanthosine 5'-phosphate + H2O <=> Xanthosine + Orthophosphate (R02719, EC 3.1.3.5). Catalysed by 5'-nucleotidase: umpH; 5'/3'-nucleotidase: umpG; 5'-nucleotidase / UDP-sugar diphosphatase: ushA.
Xanthosine <=> Xanthine. Xanthosine + Orthophosphate <=> Xanthine + alpha-D-Ribose 1-phosphate (R02297, EC 2.4.2.1). Catalysed by purine-nucleoside phosphorylase: deoD; purine/pyrimidine-nucleoside phosphorylase: yaiE.
Allantoate => (S)-Ureidoglycine. Allantoate + H2O <=> (S)-Ureidoglycine + Ammonia + CO2 (R02423, EC 3.5.3.9). Catalysed by allantoate deiminase: allC (ECs_0578).
(S)-Ureidoglycine => (S)-Ureidoglycolate. (S)-Ureidoglycine + H2O <=> (S)-Ureidoglycolate + Ammonia (R05554, EC 3.5.3.26). Catalysed by (S)-ureidoglycine aminohydrolase: ylbA (ECs_0577).
(S)-Ureidoglycolate <=> Urea + Glyoxylate. (S)-Ureidoglycolate <=> Glyoxylate + Urea (R00776, EC 4.3.2.3). Catalysed by ureidoglycolate lyase: allA (ECs_0566).
Urea => HCO3- + Ammonia. Urea + 2 H2O <=> HCO3- + 2 Ammonia (R13420, EC 3.5.1.5). Catalysed by urease subunit alpha: ureC (ECs_1324); urease subunit beta: ureB (ECs_1323); urease subunit gamma: ureA (ECs_1322).
(S)-Ureidoglycolate => Oxalureate. (S)-Ureidoglycolate + NAD+ <=> Oxalureate + NADH + H+ (R02935, EC 1.1.1.350). Catalysed by ureidoglycolate dehydrogenase (NAD+): allD (ECs_0579).
Oxalureate => Oxamate + Carbamoyl phosphate. Carbamoyl phosphate + Oxamate <=> Orthophosphate + Oxalureate (R02937, EC 2.1.3.5). Catalysed by oxamate carbamoyltransferase subunit AllF: fdrA (ECs_0580); oxamate carbamoyltransferase subunit AllG: ylbE (ECs_0581); oxamate carbamoyltransferase subunit AllH: ylbF (ECs_0582).
Carbamoyl phosphate => HCO3- + Ammonia. ATP + Ammonia + HCO3- <=> ADP + Carbamoyl phosphate + H2O (R00150, EC 2.7.2.2). Catalysed by carbamate kinase: yahI (ECs_0372), ybcF (ECs_0583), yqeA (ECs_3747).
(S)-Ureidoglycolate => Oxalureate. (S)-Ureidoglycolate + NADP+ <=> Oxalureate + NADPH + H+ (R02936, EC 1.1.1.154). Catalysed by ureidoglycolate dehydrogenase (NAD+): allD.
P1,P4-Bis(5'-adenosyl)tetraphosphate => ADP. P1,P4-Bis(5'-adenosyl)tetraphosphate + H2O <=> 2 ADP (R00125, EC 3.6.1.41). Catalysed by bis(5'-nucleosyl)-tetraphosphatase (symmetrical): apaH (ECs_0054).
ATP => AMP. ATP + H2O <=> AMP + Diphosphate (R00087, EC 3.6.1.9). Catalysed by nucleoside triphosphate diphosphatase: mazG (ECs_3641).
ATP => 3',5'-Cyclic AMP. ATP <=> 3',5'-Cyclic AMP + Diphosphate (R00089, EC 4.6.1.1). Catalysed by adenylate cyclase, class 1: cyaA (ECs_4736).
3',5'-Cyclic AMP => AMP. 3',5'-Cyclic AMP + H2O <=> AMP (R00191, EC 3.1.4.53). Catalysed by 3',5'-cyclic-AMP phosphodiesterase: cpdA (ECs_3920).
ATP => dATP. ATP + Formate <=> dATP + CO2 + H2O (R11634, EC 1.1.98.6). Catalysed by ribonucleoside-triphosphate reductase (formate): nrdD (ECs_5215).
GMP => IMP. IMP + Ammonia + NADP+ <=> GMP + NADPH + H+ (R01134, EC 1.7.1.7). Catalysed by GMP reductase: guaC (ECs_0108).
GMP <=> Guanosine. ATP + Guanosine <=> ADP + GMP (R01228, EC 2.7.1.73). Catalysed by inosine kinase: gsk.
Guanine => GMP. GMP + Diphosphate <=> Guanine + 5-Phospho-alpha-D-ribose 1-diphosphate (R01229, EC 2.4.2.22, 2.4.2.8). Catalysed by hypoxanthine phosphoribosyltransferase: hpt; xanthine phosphoribosyltransferase: gpt.
dGTP => dGMP. dGTP + H2O <=> dGMP + Diphosphate (R01855, EC 3.6.1.-). Catalysed by XTP/dITP diphosphohydrolase: rdgB (ECs_3830).
dGMP <=> Deoxyguanosine. dGMP + H2O <=> Deoxyguanosine + Orthophosphate (R01968, EC 3.1.3.5, 3.1.3.89). Catalysed by 5'-nucleotidase: umpH; 5'/3'-nucleotidase: umpG; 5'-deoxynucleotidase: yfbR; 5'-nucleotidase / UDP-sugar diphosphatase: ushA.
dGMP <=> dGDP. ATP + dGMP <=> ADP + dGDP (R02090, EC 2.7.4.8). Catalysed by guanylate kinase: gmk.
N6-Succino-2-amino-2'-deoxyadenylate => dZMP. N6-Succino-2-amino-2'-deoxyadenylate <=> dZMP + Fumarate (R12851, EC 4.3.2.2). Catalysed by adenylosuccinate lyase: purB.
dZMP => dZDP. dZMP + ATP <=> dZDP + ADP (R12852, EC 2.7.4.8). Catalysed by guanylate kinase: gmk.
dZDP => dZTP. dZDP + ATP <=> dZTP + ADP (R12853, EC 2.7.4.6). Catalysed by nucleoside-diphosphate kinase: ndk.
Deoxyguanosine <=> Guanine. Deoxyguanosine + Orthophosphate <=> Guanine + 2-Deoxy-D-ribose 1-phosphate (R01969, EC 2.4.2.1). Catalysed by purine-nucleoside phosphorylase: deoD.
dGTP => Deoxyguanosine. dGTP + H2O <=> Deoxyguanosine + Triphosphate (R01856, EC 3.1.5.1). Catalysed by dGTPase: dgt (ECs_0164).
GTP => GMP. GTP + H2O <=> GMP + Diphosphate (R00426, EC 3.6.1.9). Catalysed by nucleoside triphosphate diphosphatase: mazG.
GTP => Guanosine 3'-diphosphate 5'-triphosphate. ATP + GTP <=> AMP + Guanosine 3'-diphosphate 5'-triphosphate (R00429, EC 2.7.6.5). Catalysed by GTP pyrophosphokinase: relA (ECs_3644); GTP diphosphokinase / guanosine-3',5'-bis(diphosphate) 3'-diphosphatase: spoT (ECs_4525).
Guanosine 3'-diphosphate 5'-triphosphate <=> Guanosine 3',5'-bis(diphosphate). Guanosine 3'-diphosphate 5'-triphosphate + H2O <=> Guanosine 3',5'-bis(diphosphate) + Orthophosphate (R03409, EC 3.6.1.11, 3.6.1.40). Catalysed by exopolyphosphatase / guanosine-5'-triphosphate,3'-diphosphate pyrophosphatase: ppx (ECs_3364), gpp (ECs_4712).
Guanosine 3',5'-bis(diphosphate) <=> GDP. Guanosine 3',5'-bis(diphosphate) + H2O <=> GDP + Diphosphate (R00336, EC 3.1.7.2). Catalysed by GTP diphosphokinase / guanosine-3',5'-bis(diphosphate) 3'-diphosphatase: spoT.
GTP => 3',5'-Cyclic GMP. GTP <=> 3',5'-Cyclic GMP + Diphosphate (R00434, EC 4.6.1.1). Catalysed by adenylate cyclase, class 1: cyaA.
GTP => dGTP. GTP + Formate <=> dGTP + CO2 + H2O (R11633, EC 1.1.98.6). Catalysed by ribonucleoside-triphosphate reductase (formate): nrdD.
ITP => IDP. ITP + H2O <=> IDP + Orthophosphate (R00719, EC 3.6.1.73). Catalysed by inosine/xanthosine triphosphatase: yjjX (ECs_5352).
IDP <=> ITP. ATP + IDP <=> ADP + ITP (R00722, EC 2.7.4.6). Catalysed by nucleoside-diphosphate kinase: ndk.
ITP => IMP. ITP + H2O <=> IMP + Diphosphate (R00720, EC 3.6.1.66). Catalysed by XTP/dITP diphosphohydrolase: rdgB; nucleoside triphosphate diphosphatase: mazG.
ADP-ribose => D-Ribose 5-phosphate. ADP-ribose + H2O <=> AMP + D-Ribose 5-phosphate (R01054, EC 3.6.1.13, 3.6.1.-). Catalysed by ADP-ribose diphosphatase: nudF (ECs_3922); ADP compounds hydrolase: nudE (ECs_4239).
alpha-D-Ribose 1-phosphate <=> D-Ribose 5-phosphate (R01057, EC 5.4.2.2, 5.4.2.7). Catalysed by phosphoglucomutase: pgm (ECs_0719); phosphopentomutase: deoB (ECs_5342).
XTP => Xanthosine 5'-phosphate. XTP + H2O <=> Xanthosine 5'-phosphate + Diphosphate (R02720, EC 3.6.1.66). Catalysed by XTP/dITP diphosphohydrolase: rdgB.
dIDP <=> dITP. ATP + dIDP <=> ADP + dITP (R03530, EC 2.7.4.6). Catalysed by nucleoside-diphosphate kinase: ndk.
dITP => 2'-Deoxyinosine 5'-phosphate. dITP + H2O <=> 2'-Deoxyinosine 5'-phosphate + Diphosphate (R03531, EC 3.6.1.66). Catalysed by XTP/dITP diphosphohydrolase: rdgB.
2',3'-Cyclic AMP => 3'-AMP. 2',3'-Cyclic AMP + H2O <=> 3'-AMP (R03537, EC 3.1.4.16). Catalysed by 2',3'-cyclic-nucleotide 2'-phosphodiesterase / 3'-nucleotidase: cpdB (ECs_5191).
3'-AMP => Adenosine. 3'-AMP + H2O <=> Adenosine + Orthophosphate (R01562, EC 3.1.3.6). Catalysed by 2',3'-cyclic-nucleotide 2'-phosphodiesterase / 3'-nucleotidase: cpdB; 5'/3'-nucleotidase: umpG.
2',3'-Cyclic GMP => Guanosine 3'-phosphate. 2',3'-Cyclic GMP + H2O <=> Guanosine 3'-phosphate (R05135, EC 3.1.4.16). Catalysed by 2',3'-cyclic-nucleotide 2'-phosphodiesterase / 3'-nucleotidase: cpdB.
Guanosine 3'-phosphate => Guanosine. Guanosine 3'-phosphate + H2O <=> Guanosine + Orthophosphate (R02148, EC 3.1.3.6). Catalysed by 2',3'-cyclic-nucleotide 2'-phosphodiesterase / 3'-nucleotidase: cpdB; 5'/3'-nucleotidase: umpG.
Sulfate => Adenylyl sulfate. ATP + Sulfate <=> Diphosphate + Adenylyl sulfate (R00529, EC 2.7.7.4). Catalysed by sulfate adenylyltransferase subunit 1: cysN (ECs_3605); sulfate adenylyltransferase subunit 2: cysD (ECs_3606).
Adenylyl sulfate => 3'-Phosphoadenylyl sulfate. ATP + Adenylyl sulfate <=> ADP + 3'-Phosphoadenylyl sulfate (R00509, EC 2.7.1.25). Catalysed by adenylylsulfate kinase: cysC (ECs_3604).

Compounds on the reference map, across all species:
ATP; ADP; CO2; Ammonia; AMP; GDP; Glycine; DNA; GTP; RNA; Glyoxylate; 3'-Phosphoadenylyl sulfate; Adenosine 3',5'-bisphosphate; Sulfate; L-Glutamine; ITP; Urea; IDP; D-Ribose 5-phosphate; 5-Phospho-alpha-D-ribose 1-diphosphate; IMP; dATP; GMP; Adenine; Carbamoyl phosphate; dADP; Oxalate; Adenosine; Adenylyl sulfate; Guanine; Hypoxanthine; dGTP; HCO3-; Inosine; ADP-ribose; Deoxyguanosine; dAMP; dGDP; dGMP; Urate; Xanthine; Guanosine; Allantoate; Deoxyadenosine; 3',5'-Cyclic AMP; (S)-Ureidoglycolate; alpha-D-Ribose 1-phosphate; Xanthosine 5'-phosphate; XTP; Oxalureate; 3',5'-Cyclic GMP; Guanosine 3',5'-bis(diphosphate); P1,P4-Bis(5'-adenosyl)tetraphosphate; P1,P4-Bis(5'-guanosyl) tetraphosphate; dIDP; dITP; 3'-AMP; Oxamate; Xanthosine; (S)-Ureidoglycine; (R)(-)-Allantoin; (S)-Allantoin; 2',3'-Cyclic AMP; N-Formiminoglycine; 5-Phosphoribosylamine; Aminoimidazole ribotide; Adenosine tetraphosphate; Inosine 5'-tetraphosphate; N6-(1,2-Dicarboxyethyl)-AMP; 5'-Phosphoribosylglycinamide; 5-Amino-4-imidazolecarboxyamide; 5'-Phosphoribosyl-N-formylglycinamide; P1,P4-Bis(5'-xanthosyl) tetraphosphate; Guanosine 3'-diphosphate 5'-triphosphate; 2-(Formamido)-N1-(5'-phosphoribosyl)acetamidine; 1-(5'-Phosphoribosyl)-5-amino-4-imidazolecarboxamide; 1-(5'-Phosphoribosyl)-5-formamido-4-imidazolecarboxamide; 1-(5-Phospho-D-ribosyl)-5-amino-4-imidazolecarboxylate; 1-(5'-Phosphoribosyl)-5-amino-4-(N-succinocarboxamide)-imidazole; 5-Aminoimidazole; Deoxyinosine; Urate-3-ribonucleoside; 5-Ureido-4-imidazole carboxylate; 5-Amino-4-imidazole carboxylate; Acetyl adenylate; Guanosine 3'-phosphate; 2',3'-Cyclic GMP; Imidazolone; 2'-Deoxyinosine 5'-phosphate; P1,P3-Bis(5'-adenosyl) triphosphate; 5'-Benzoylphosphoadenosine; 5'-Butyrylphosphoinosine; 5-Hydroxyisourate; 5-Hydroxy-2-oxo-4-ureido-2,5-dihydro-1H-imidazole-5-carboxylate; 5-Carboxyamino-1-(5-phospho-D-ribosyl)imidazole; N6-Succino-2-amino-2'-deoxyadenylate; dZMP; dZDP; dZTP; 8-Hydroxyadenine; 2,8-Dihydroxyadenine

The pathway described above: Purine metabolism - Escherichia coli O157:H7 Sakai (EHEC)
KEGG pathway ecs00230
Class: Metabolism > Nucleotide metabolism

Modules complete in this genome:
De novo purine biosynthesis, PRPP + glutamine => IMP (M00048)
Adenine ribonucleotide biosynthesis, IMP => ADP,ATP (M00049)
Guanine ribonucleotide biosynthesis, IMP => GDP,GTP (M00050)
Deoxyribonucleotide biosynthesis, ADP/GDP/CDP/UDP => dATP/dGTP/dCTP/dUTP (M00053)
PRPP biosynthesis, ribose-5P => PRPP (M00005)
Guanine ribonucleotide degradation, GMP => Urate (M00959)
Adenine ribonucleotide degradation, AMP => Urate (M00958)

Related pathways:
Pentose phosphate pathway; Arginine biosynthesis; Alanine, aspartate and glutamate metabolism; Glycine, serine and threonine metabolism; Histidine metabolism; Glyoxylate and dicarboxylate metabolism; Thiamine metabolism; Riboflavin metabolism; Folate biosynthesis
